NAD salvage pathway III (to nicotinamide riboside) in an organism or community that the file does not name
Subsystem of GCA_000828055.2 (dienerlab/2026_strain_course), a genome-scale metabolic model of an organism or community that the file does not name. It holds 18 reactions and 19 genes.

- H2O + NAD → 2 H+ + AMP + Nicotinamide ribonucleotide in the cytosol. NAD+ phosphohydrolase (EC 3.6.1.22), encoded by CP010523_2_124 or CP010523_2_1453 or CP010523_2_449 or CP010523_2_4856.
- H2O + Nicotinamide ribonucleotide → Phosphate + N-Ribosylnicotinamide in the cytosol. Nicotinamide ribonucleotide phosphohydrolase (EC 3.1.3.5), encoded by CP010523_2_340 or CP010523_2_3675 or CP010523_2_3921 or CP010523_2_4054 or CP010523_2_4405 or CP010523_2_990.
- H2O + NADP → Phosphate + NAD in the cytosol. NADP+ 2'-phosphohydrolase (EC 3.1.3.2, 3.1.3.1), encoded by CP010523_2_1615 or CP010523_2_244 or CP010523_2_3072 or CP010523_2_3074 or CP010523_2_3349 or CP010523_2_3739 or CP010523_2_4054 or CP010523_2_452 or CP010523_2_4798 or CP010523_2_535 or CP010523_2_990.
- H2O + AMP → Phosphate + Adenosine in the cytosol. Adenosine 5'-monophosphate phosphohydrolase (EC 3.1.3.5), encoded by CP010523_2_340 or CP010523_2_3675 or CP010523_2_3921 or CP010523_2_4054 or CP010523_2_4405 or CP010523_2_990.
- H2O + CMP → Phosphate + Cytidine in the cytosol. Cytidine-5'-monophosphate phosphohydrolase (EC 3.1.3.5), encoded by CP010523_2_340 or CP010523_2_3675 or CP010523_2_3921 or CP010523_2_4054 or CP010523_2_4405 or CP010523_2_990.
- H2O + UMP → Phosphate + Uridine in the cytosol. Uridine 5'-monophosphate phosphohydrolase (EC 3.1.3.5), encoded by CP010523_2_340 or CP010523_2_3675 or CP010523_2_3921 or CP010523_2_4054 or CP010523_2_4405 or CP010523_2_990.
- H2O + IMP → Phosphate + Inosine in the cytosol. Inosine 5'-monophosphate phosphohydrolase (EC 3.1.3.5), encoded by CP010523_2_340 or CP010523_2_3675 or CP010523_2_3921 or CP010523_2_4054 or CP010523_2_4405 or CP010523_2_990.
- H2O + GMP → Phosphate + Guanosine in the cytosol. Guanosine 5'-monophosphate phosphohydrolase (EC 3.1.3.5), encoded by CP010523_2_340 or CP010523_2_3675 or CP010523_2_3921 or CP010523_2_4054 or CP010523_2_4405 or CP010523_2_990.
- H2O + dTMP → Phosphate + Thymidine in the cytosol. Thymidylate 5'-phosphohydrolase (EC 3.1.3.5), encoded by CP010523_2_340 or CP010523_2_3675 or CP010523_2_3921 or CP010523_2_4054 or CP010523_2_4405 or CP010523_2_990.
- H2O + dCMP → Phosphate + Deoxycytidine in the cytosol. 2'-Deoxycytidine 5'-monophosphate phosphohydrolase (EC 3.1.3.5), encoded by CP010523_2_340 or CP010523_2_3675 or CP010523_2_3921 or CP010523_2_4054 or CP010523_2_4405 or CP010523_2_990.
- H2O + dGMP → Phosphate + Deoxyguanosine in the cytosol. 2'-Deoxyguanosine 5'-monophosphate phosphohydrolase (EC 3.1.3.5), encoded by CP010523_2_340 or CP010523_2_3675 or CP010523_2_3921 or CP010523_2_4054 or CP010523_2_4405 or CP010523_2_990.
- H2O + dAMP → Phosphate + Deoxyadenosine in the cytosol. 2'-Deoxyadenosine 5'-monophosphate phosphohydrolase (EC 3.1.3.5), encoded by CP010523_2_340 or CP010523_2_3675 or CP010523_2_3921 or CP010523_2_4054 or CP010523_2_4405 or CP010523_2_990.
- H2O + dUMP → Phosphate + Deoxyuridine in the cytosol. 2'-Deoxyuridine 5'-monophosphate phosphohydrolase (EC 3.1.3.5), encoded by CP010523_2_340 or CP010523_2_3675 or CP010523_2_3921 or CP010523_2_4054 or CP010523_2_4405 or CP010523_2_990.
- H2O + XMP → Phosphate + Xanthosine in the cytosol. Xanthosine 5'-phosphate phosphohydrolase (EC 3.1.3.5), encoded by CP010523_2_340 or CP010523_2_3675 or CP010523_2_3921 or CP010523_2_4054 or CP010523_2_4405 or CP010523_2_990.
- H2O + Deamido-NAD → 2 H+ + AMP + Nicotinate ribonucleotide in the cytosol. Deamino-NAD+ nucleotidohydrolase (EC 3.6.1.22), encoded by CP010523_2_124 or CP010523_2_1453 or CP010523_2_449 or CP010523_2_4856.
- H2O + Nicotinate ribonucleotide → Phosphate + Nicotinate D-ribonucleoside in the cytosol. Nicotinate D-ribonucleotide phosphohydrolase (EC 3.1.3.5), encoded by CP010523_2_340 or CP010523_2_3675 or CP010523_2_3921 or CP010523_2_4054 or CP010523_2_4405 or CP010523_2_990.
- H2O + 5'-Ribonucleotide → Phosphate + H+ + Ribonucleoside in the cytosol. 5'-ribonucleotide phosphohydrolase (EC 3.1.3.5), encoded by CP010523_2_340 or CP010523_2_3675 or CP010523_2_3921 or CP010523_2_4054 or CP010523_2_4405 or CP010523_2_990.
- H2O + dIMP → Phosphate + Deoxyinosine in the cytosol. 5'-nucleotidase (dIMP) (EC 3.1.3.5), encoded by CP010523_2_340 or CP010523_2_3675 or CP010523_2_3921 or CP010523_2_4054 or CP010523_2_4405 or CP010523_2_990.